SRR9205541.asm1 (Gibbons-Lab/2021_microbiome_course_data): Fatty acid synthesis
Organism: an organism or community that the file does not name
4 reactions and 6 genes.
The model file names no subsystems; reactions are grouped by the subsystem or pathway that their identifiers have in BiGG, VMH, KEGG or MetaCyc, so a group may be only a fragment of its pathway.

reaction | equation | compartment | EC | gene rule | PMID
Fatty acid biosynthesis (n-C14:1) | Dodecanoyl-ACP (n-C12:0ACP) + 2 H+ + Malonyl-[acyl-carrier protein] + NADPH => Acyl carrier protein + CO2 + H2O + NADP+ + Cis-tetradec-7-enoyl-[acyl-carrier protein] (n-C14:1) | cytosol | - | (k141_11_62 and k141_38_8 and k141_9_20) or (k141_11_62 and k141_13_57 and k141_38_8 and k141_9_20) | -
B-ketoacyl synthetase (octadecanoate) | Acetyl-CoA + 23 H+ + 8 Malonyl CoA + 16 NADPH => 8 CO2 + 9 CoA + 7 H2O + 16 NADP+ + Octadecanoate (n-C18:0) | cytosol | 2.3.1.41 | (k141_11_62 and k141_13_57 and k141_38_8 and k141_44_33) or (k141_11_62 and k141_13_57 and k141_30_213 and k141_38_8 and k141_44_33) | -
B-ketoacyl synthetase (n-C18:1) | Acetyl-CoA + 22 H+ + 8 Malonyl CoA + 15 NADPH => 8 CO2 + 9 CoA + 7 H2O + 15 NADP+ + Octadecenoate (n-C18:1) | cytosol | - | (k141_11_62 and k141_13_57 and k141_38_8 and k141_44_33) or (k141_11_62 and k141_13_57 and k141_30_213 and k141_38_8 and k141_44_33) | -
B-ketoacyl synthetase (n-C16:1) | Acetyl-CoA + 19 H+ + 7 Malonyl CoA + 13 NADPH => 7 CO2 + 8 CoA + 6 H2O + Hexadecenoate (n-C16:1) + 13 NADP+ | cytosol | - | (k141_11_62 and k141_13_57 and k141_38_8 and k141_44_33) or (k141_11_62 and k141_13_57 and k141_30_213 and k141_38_8 and k141_44_33) | -

Genes: k141_11_62, k141_38_8, k141_9_20, k141_13_57, k141_44_33, k141_30_213